Cardiolipin Biosynthesis CL(13:0/19:0/i-21:0/24:0) (SMP0195805)

Organism: Homo sapiens
Category: Metabolite Pathway / Metabolic

Description
Cardiolipin (CL) is an important component of the inner mitochondrial membrane where it constitutes about 20% of the total lipid composition. It is essential for the optimal function of numerous enzymes that are involved in mitochondrial energy metabolism (Wikipedia). Cardiolipin biosynthesis occurs mainly in the mitochondria, but there also exists an alternative synthesis route for CDP-diacylglycerol that takes place in the endoplasmic reticulum. This second route may supplement this pathway. All membrane-localized enzymes are coloured dark green in the image. First, dihydroxyacetone phosphate (or glycerone phosphate) from glycolysis is used by the cytosolic enzyme glycerol-3-phosphate dehydrogenase [NAD(+)] to synthesize sn-glycerol 3-phosphate. Second, the mitochondrial outer membrane enzyme glycerol-3-phosphate acyltransferase esterifies an acyl-group to the sn-1 position of sn-glycerol 3-phosphate to form 1-acyl-sn-glycerol 3-phosphate (lysophosphatidic acid or LPA). Third, the enzyme 1-acyl-sn-glycerol-3-phosphate acyltransferase converts LPA into phosphatidic acid (PA or 1,2-diacyl-sn-glycerol 3-phosphate) by esterifying an acyl-group to the sn-2 position of the glycerol backbone. PA is then transferred to the inner mitochondrial membrane to continue cardiolipin synthesis. Fourth, magnesium-dependent phosphatidate cytidylyltransferase catalyzes the conversion of PA into CDP-diacylglycerol. Fifth, CDP-diacylglycerol--glycerol-3-phosphate 3-phosphatidyltransferase synthesizes phosphatidylglycerophosphate (PGP). Sixth, phosphatidylglycerophosphatase and protein-tyrosine phosphatase dephosphorylates PGP to form phosphatidylglycerol (PG). Last, cardiolipin synthase catalyzes the synthesis of cardiolipin by transferring a phosphatidyl group from a second CDP-diacylglycerol to PG. It requires a divalent metal cation cofactor.

References
PMID 16678169, PMID 21173190, PMID 22409430, PMID 18238778, PMID 24549054, PMID 7772607, PMID 14702039, PMID 17974005